One subsystem of Clostridium_sp__ASF356_SEED_model (gregmedlock/bagm), a genome-scale metabolic model of Clostridium sp. MD294: 7 reactions and 5 genes.
The model file names no subsystems; reactions are grouped by the subsystem or pathway that their identifiers have in BiGG, VMH, KEGG or MetaCyc, so a group may be only a fragment of its pathway.

reaction | equation | compartment | EC | gene rule | PMID
L-Tyrosine:2-oxoglutarate aminotransferase | 2-Oxoglutarate + L-Tyrosine <=> L-Glutamate + p-hydroxyphenylpyruvate | cytosol_0 | 2.6.1.1, 2.6.1.5, 2.6.1.57 | fig|97138.36.peg.1995 or fig|97138.36.peg.624 or fig|97138.36.peg.2499 or fig|97138.36.peg.518 or fig|97138.36.peg.1995 or (unknown gene and fig|97138.36.peg.505) | -
rxn03397_c0 | S-Adenosyl-L-methionine + 2-Octaprenyl-6-methoxy-1,4-benzoquinone => H+ + 2-Octaprenyl-3-methyl-6-methoxy-1,4-benzoquinone + S-Adenosyl-homocysteine | cytosol_0 | 2.1.1.201 | unknown gene | -
2 Octaprenyl 3 methyl 6 methoxy 1 4 benzoquinone NADPH2 oxygen oxidoreductase | O2 + H+ + 2-Octaprenyl-3-methyl-6-methoxy-1,4-benzoquinone + NADPH => 2-Octaprenyl-3-methyl-5-hydroxy-6-methoxy-1,4-benzoquinone + H2O + NADP | cytosol_0 | 1.14.13.- | unknown gene | -
3-demethylubiquinone-9 3-o-methyltransferase | 2-Octaprenyl-3-methyl-5-hydroxy-6-methoxy-1,4-benzoquinone + S-Adenosyl-L-methionine => S-Adenosyl-homocysteine + H+ + Ubiquinone-8 | cytosol_0 | 2.1.1.64 | unknown gene | -
all trans octaprenyl diphosphate 4 hydroxybenzoate 3 octaprenyltransferase | 4-Hydroxybenzoate + Farnesylfarnesylgeraniol => 3-Octaprenyl-4-hydroxybenzoate + PPi + H+ | cytosol_0 | 2.5.1.-, 2.5.1.39 | unknown gene | -
3 octaprenyl 4 hydroxybenzoate carboxy lyase | H+ + 3-Octaprenyl-4-hydroxybenzoate => CO2 + 2-Octaprenylphenol | cytosol_0 | 4.1.1.- | unknown gene | -
S adenosyl L methionine 3 all trans octaprenylbenzene 1 2 diol 2 O methyltransferase | 2-Octaprenyl-6-hydroxyphenol + S-Adenosyl-L-methionine => S-Adenosyl-homocysteine + H+ + 2-Octaprenyl-6-methoxyphenol | cytosol_0 | 2.1.1.222 | unknown gene | -

Genes: fig|97138.36.peg.1995, fig|97138.36.peg.624, fig|97138.36.peg.2499, fig|97138.36.peg.518, fig|97138.36.peg.505

Subsystem: Ubiquinone and other terpenoid-quinone biosynthesis